universal_model_io (krotlkpt/D_glgC_FBA): Fatty acid activation
Organism: an organism or community that the file does not name
34 reactions.
The model file names no subsystems; reactions are grouped by the subsystem or pathway that their identifiers have in BiGG, VMH, KEGG or MetaCyc, so a group may be only a fragment of its pathway.

reaction | equation | compartment | EC | gene rule | PMID
Fatty acid  CoA ligase  hexadecenoate | ATP C10H12N5O13P3 + CoA + Hexadecenoate (n-C16:1) -> AMP C10H12N5O7P + Hexadecenoyl-CoA (n-C16:1CoA) + Diphosphate | cytosol | - | - | -
Fatty acid  CoA ligase  octadecanoate | ATP C10H12N5O13P3 + CoA + Octadecanoate (n-C18:0) -> AMP C10H12N5O7P + Diphosphate + Stearoyl-CoA (n-C18:0CoA) | cytosol | 6.2.1.3 | - | -
Fatty-acid--CoA ligase | ATP C10H12N5O13P3 + CoA + Pentadecanoate C150 C15H29O2 -> AMP C10H12N5O7P + Diphosphate + Pentadecanoyl Coenzyme A | cytosol | - | - | -
Fatty-acid--CoA ligase | ATP C10H12N5O13P3 + CoA + Vaccenic acid -> AMP C10H12N5O7P + Diphosphate + Vaccenyl coenzyme A | cytosol | - | - | -
Fatty-acid--CoA ligase | ATP C10H12N5O13P3 + CoA + Elaidic acid -> AMP C10H12N5O7P + Trans-Octadec-2-enoyl-CoA + Diphosphate | cytosol | - | - | -
Linoleic acid:CoA ligase (AMP-forming) | ATP C10H12N5O13P3 + CoA + Linoleic acid (all cis C18:2) n-6 -> AMP C10H12N5O7P + Linoleic coenzyme A + Diphosphate | cytosol | 6.2.1.3 | - | -
Fatty-acid--CoA ligase | ATP C10H12N5O13P3 + CoA + Linoelaidic acid (all trans C18:2) -> AMP C10H12N5O7P + Linoelaidyl coenzyme A + Diphosphate | cytosol | - | - | -
Gamma-Linolenic acid:CoA ligase (AMP-forming) | ATP C10H12N5O13P3 + CoA + Gamma-linolenic acid -> AMP C10H12N5O7P + Gamma-linolenoyl-CoA + Diphosphate | cytosol | - | - | -
Fatty-acid--CoA ligase | ATP C10H12N5O13P3 + CoA + Pristanic acid -> AMP C10H12N5O7P + Diphosphate + Pristanoyl-CoA; 2,6,10,14-tetramethylpentadecanoyl-CoA | cytosol | - | - | -
Fatty-acid--CoA ligase | ATP C10H12N5O13P3 + CoA + Phytanic acid -> AMP C10H12N5O7P + Phytanoyl-CoA(4-) + Diphosphate | cytosol | 6.2.1.24 | - | -
Fatty-acid--CoA ligase | ATP C10H12N5O13P3 + Clupanodonic acid + CoA -> AMP C10H12N5O7P + Clupanodonyl CoA + Diphosphate | cytosol | - | - | -
Fatty-acid--CoA ligase | ATP C10H12N5O13P3 + CoA + Nervonic acid -> AMP C10H12N5O7P + Nervonyl coenzyme A + Diphosphate | cytosol | - | - | -
Fatty-acid--CoA ligase | ATP C10H12N5O13P3 + CoA + Tetracosatetraenoic acid n-6 -> AMP C10H12N5O7P + Diphosphate + Tetracosatetraenoyl coenzyme A | cytosol | - | - | -
Fatty-acid--CoA ligase | ATP C10H12N5O13P3 + CoA + Tetracosahexaenoic acid, n-3 -> AMP C10H12N5O7P + Diphosphate + Tetracosahexaenoyl coenzyme A | cytosol | - | - | -
Fatty acid  CoA ligase  hexadecanoate | ATP C10H12N5O13P3 + CoA + Hexadecanoate (n-C16:0) -> AMP C10H12N5O7P + Palmitoyl-CoA (n-C16:0CoA) + Diphosphate | cytosol | 6.2.1.3 | - | -
Fatty acid  CoA ligase  octadecenoate | ATP C10H12N5O13P3 + CoA + Octadecenoate (n-C18:1) -> AMP C10H12N5O7P + Octadecenoyl-CoA (n-C18:1CoA) + Diphosphate | cytosol | - | - | -
Fatty-acid--CoA ligase (octanoate) | ATP C10H12N5O13P3 + CoA + Octanoate (n-C8:0) -> AMP C10H12N5O7P + Octanoyl-CoA (n-C8:0CoA) + Diphosphate | cytosol | 6.2.1.3 | - | -
Fatty-acid--CoA ligase | Arachidic acid + ATP C10H12N5O13P3 + CoA -> AMP C10H12N5O7P + Arachidyl coenzyme A + Diphosphate | cytosol | - | - | -
Fatty-acid--CoA ligase | ATP C10H12N5O13P3 + CoA + Heptadecanoate C170 C17H33O2 -> AMP C10H12N5O7P + Heptadecanoyl coa + Diphosphate | cytosol | - | - | -
Alpha-Linolenic acid:CoA ligase (AMP-forming) | ATP C10H12N5O13P3 + CoA + Alpha-Linolenic acid, C18:3, n-3 -> AMP C10H12N5O7P + Alpha-Linolenoyl-CoA + Diphosphate | cytosol | 6.2.1.3 | - | -
Fatty-acid--CoA ligase | ATP C10H12N5O13P3 + CoA + Stearidonic acid C18:4, n-3 -> AMP C10H12N5O7P + Diphosphate + Stearidonyl coenzyme A | cytosol | - | - | -
Fatty-acid--CoA ligase | ATP C10H12N5O13P3 + CoA + Dihomo-gamma-linolenic acid (n-6) -> AMP C10H12N5O7P + Dihomo-gamma-linolenyl coenzyme A + Diphosphate | cytosol | - | - | -
Fatty-acid--CoA ligase | Arachidonic acid + ATP C10H12N5O13P3 + CoA -> AMP C10H12N5O7P + C20:4-CoA + Diphosphate | cytosol | 6.2.1.15 | - | -
Fatty-acid--CoA ligase | ATP C10H12N5O13P3 + CoA + Eicosatetranoic acid -> AMP C10H12N5O7P + Eicosatetranoyl coenzyme A + Diphosphate | cytosol | - | - | -
Fatty-acid--CoA ligase | ATP C10H12N5O13P3 + CoA + Timnodonic acid C20:5, n-3 -> AMP C10H12N5O7P + Diphosphate + Timnodonyl coenzyme A | cytosol | - | - | -
Fatty-acid--CoA ligase | Adrenic acid + ATP C10H12N5O13P3 + CoA -> Adrenyl coenzyme A + AMP C10H12N5O7P + Diphosphate | cytosol | - | - | -
Fatty-acid--CoA ligase | ATP C10H12N5O13P3 + CoA + Docosa-4,7,10,13,16-pentaenoic acid (n-6) -> AMP C10H12N5O7P + Docosa-4,7,10,13,16-pentaenoyl coenzyme A + Diphosphate | cytosol | - | - | -
Fatty-acid--CoA ligase | ATP C10H12N5O13P3 + CoA + Lignoceric acid -> AMP C10H12N5O7P + Lignocericyl coenzyme A + Diphosphate | cytosol | - | - | -
Fatty-acid--CoA ligase | ATP C10H12N5O13P3 + CoA + Tetracosapentaenoic acid, n-6 -> AMP C10H12N5O7P + Diphosphate + Tetracosapentaenoyl coenzyme A, n-6 | cytosol | - | - | -
Fatty-acid--CoA ligase | ATP C10H12N5O13P3 + CoA + Tetracosapentaenoic acid, n-3 -> AMP C10H12N5O7P + Diphosphate + Tetracosapentaenoyl coenzyme A, n-3 | cytosol | - | - | -
Fatty-acid--CoA ligase (n-C26:0) | ATP C10H12N5O13P3 + CoA + Hexacosanoate n C260 C26H51O2 -> AMP C10H12N5O7P + Hexacosanoyl CoA n C260CoA C47H82N7O17P3S + Diphosphate | cytosol | - | - | -
Fatty-acid--CoA ligase (butanoate), mitochondrial | ATP C10H12N5O13P3 + Butyrate (n-C4:0) + CoA -> AMP C10H12N5O7P + Butanoyl-CoA + Diphosphate | mitochondrion | 6.2.1.2 | - | -
Beta oxidation  fatty acid | 4 CoA + 3 FAD + 4 H2O + Trans-Hexadec-2-enoyl-CoA + 4 NAD+ -> 4 Acetyl-CoA + 3 FADH2 + 4 H+ + 4 NADH + Octanoyl-CoA (n-C8:0CoA) | mitochondrion | - | - | -
Carnitine transferase | CoA + Linoleyl carnitine -> L-Carnitine + Linoleic coenzyme A | cytosol | - | - | -